Valine, leucine and isoleucine degradation in an organism or community that the file does not name
Subsystem of . (ModelSEED/MicrobiomeNotebooks), a genome-scale metabolic model of an organism or community that the file does not name. It holds 5 reactions and 4 genes.
The model file names no subsystems; reactions are grouped by the subsystem or pathway that their identifiers have in BiGG, VMH, KEGG or MetaCyc, so a group may be only a fragment of its pathway.

- ATP + Propionyl-CoA + H2CO3 -> ADP + Phosphate + H+ + D-methylmalonyl-CoA in the cytosol. Propanoyl-CoA:carbon-dioxide ligase (ADP-forming) (EC 6.4.1.3), encoded by LGPOLK_05905.
- NAD + 2-methyl-3-hydroxy-butyryl-CoA <-> NADH + H+ + 2-Methylacetoacetyl-CoA in the cytosol. (2S,3S)-3-hydroxy-2-methylbutanoyl-CoA:NAD+ oxidoreductase (EC 1.1.1.178, 1.1.1.35), encoded by LGPOLK_05175.
- Acetyl-CoA + Propionyl-CoA <-> CoA + 2-Methylacetoacetyl-CoA in the cytosol. acetyl-CoA:propanoyl-CoA 2-C-acetyltransferase (EC 2.3.1.16, 2.3.1.9), encoded by LGPOLK_01140.
- H2O + Methacrylyl-CoA <-> (S)-3-Hydroxyisobutyryl-CoA in the cytosol. (S)-3-Hydroxyisobutyryl-CoA hydro-lyase (EC 4.2.1.17), encoded by LGPOLK_10700.
- 2-methyl-3-hydroxy-butyryl-CoA <-> H2O + Tiglyl-CoA in the cytosol. (2S,3S)-3-Hydroxy-2-methylbutanoyl-CoA hydro-liase (EC 4.2.1.17), encoded by LGPOLK_10700.

Genes: LGPOLK_05905, LGPOLK_05175, LGPOLK_10700, LGPOLK_01140